# 2-O-alpha-Mannosyl-D-glycerate Degradation (PW527467)

Organism: Escherichia coli O157:H7 str. EC4115
Category: Metabolic
Propagated by homology from PW002096

## Description
2-O-α-Mannosyl-D-glycerate (MG; also named as Alpha-Mannosylglycerate) is an organic compound that will affect the osmosis in hyperthermophilic archaea and bacteria. In E.coli, 2-O-α-mannosyl-D-glycerate PTS permease (mngA) import MG into cell, and then phosphorylate MG to 2-O-(6-phospho-α-mannosyl)-D-glycerate by phosphocarrier protein HPr. 2-O-(6-phospho-α-mannosyl)-D-glycerate is converted to glyceric acid as well as mannose 6-phosphate by alpha-mannosidase mngB. Finally, glyceric acid is catalyzed to 2-Phospho-D-glyceric acid with ATP as energy source by Glycerate kinase 2. E.coli can't use MG as osmotic stress protection, but it can use MG as a carbon source.